Methionine Metabolism in Acetivibrio ethanolgignens ACET 33324
Subsystem of EMBL GEMs Acetivibrio ethanolgignens ACET 33324, a genome-scale metabolic model of Acetivibrio ethanolgignens ACET 33324. It holds 9 reactions and 7 genes.
The model file names no subsystems; reactions are grouped by the subsystem or pathway that their identifiers have in BiGG, VMH, KEGG or MetaCyc, so a group may be only a fragment of its pathway.

1. Homoserine O trans acetylase (HSERTA), EC 2.3.1.31
   Acetyl-CoA + L-Homoserine <-> Coenzyme A + O Acetyl L homoserine  (cytosol)
   Genes: WP_058353061.1

2. O acetylhomoserine  thiol  lyase (AHSERL2), EC 2.5.1.49
   Hydrogen sulfide + O Acetyl L homoserine -> Acetate + H+ + L-Homocysteine  (cytosol)
   Genes: WP_058352024.1

3. Adenosylhomocysteinase (AHCi), EC 3.3.1.1
   S-Adenosyl-L-homocysteine + H2O <-> Adenosine + L-Homocysteine  (cytosol)
   Genes: WP_058353299.1

4. Methionine synthase (METS), EC 2.1.1.13
   5-Methyltetrahydrofolate + L-Homocysteine -> H+ + L-Methionine + 5,6,7,8-Tetrahydrofolate  (cytosol)
   Genes: WP_058351914.1

5. Methionine adenosyltransferase (METAT), EC 2.5.1.6
   ATP + H2O + L-Methionine -> S-Adenosyl-L-methionine + Phosphate + Diphosphate  (cytosol)
   Genes: WP_058352032.1 or WP_083504096.1

6. Cytosine 5 methyltransferase (CYTOM), EC 2.1.1.37
   S-Adenosyl-L-methionine + Cytosine <-> S-Adenosyl-L-homocysteine + H+ + 5-Methylcytosine  (cytosol)

7. Homoserine O-succinyltransferase (HSST), EC 2.3.1.46
   L-Homoserine + Succinyl-CoA -> Coenzyme A + O-Succinyl-L-homoserine  (cytosol)
   Genes: WP_058353061.1

8. O-succinylhomoserine lyase (L-cysteine) (SHSL1), EC 2.5.1.48
   L-Cysteine + O-Succinyl-L-homoserine -> L-Cystathionine + H+ + Succinate  (cytosol)

9. Cystathionine b-lyase (CYSTL), EC 4.4.1.8
   L-Cystathionine + H2O -> L-Homocysteine + Ammonium + Pyruvate  (cytosol)
   Genes: WP_058353951.1